Pathway: Metabolic pathways - Methanogenium sp. S4BF (part 2 of 4)
KEGG pathway mesb01100
Organism: Methanogenium sp. S4BF (Prokaryotes > Archaea > Methanobacteriota > Methanogenium)
Projected from a reference pathway through KEGG orthologs, so not all of it need apply to this organism.

[dTDP-L-Rha biosynthesis, Glc-1P => dTDP-L-Rha (module M00793, complete in this genome)]
Step 1: D-Glucose 1-phosphate <=> dTDP-glucose. dTTP + D-Glucose 1-phosphate <=> Diphosphate + dTDP-glucose (R02328, EC 2.7.7.24). Catalysed by glucose-1-phosphate thymidylyltransferase: L1S32_04230, L1S32_11040; UDP-N-acetylglucosamine diphosphorylase / glucose-1-phosphate thymidylyltransferase / UDP-N-acetylgalactosamine diphosphorylase / glucosamine-1-phosphate N-acetyltransferase / galactosamine-1-phosphate N-acetyltransferase: L1S32_11035.
Step 2: dTDP-glucose <=> dTDP-4-oxo-6-deoxy-D-glucose. dTDP-glucose <=> dTDP-4-oxo-6-deoxy-D-glucose + H2O (R06513, EC 4.2.1.46). Catalysed by dTDP-glucose 4,6-dehydratase: rfbB (L1S32_04240).
Step 3: dTDP-4-oxo-6-deoxy-D-glucose <=> dTDP-4-dehydro-beta-L-rhamnose (R06514, EC 5.1.3.13). Catalysed by dTDP-4-dehydrorhamnose 3,5-epimerase: L1S32_04165, L1S32_04245.
Step 4: dTDP-4-dehydro-beta-L-rhamnose <=> dTDP-L-rhamnose. dTDP-L-rhamnose + NADP+ <=> dTDP-4-dehydro-beta-L-rhamnose + NADPH + H+ (R02777, EC 1.1.1.133). Catalysed by dTDP-4-dehydrorhamnose reductase: rfbD (L1S32_04235).

[UDP-GlcNAc biosynthesis, prokaryotes, Fru-6P => UDP-GlcNAc (module M00909, complete in this genome)]
Step 1: D-Fructose 6-phosphate <=> D-Glucosamine 6-phosphate. L-Glutamine + D-Fructose 6-phosphate <=> L-Glutamate + D-Glucosamine 6-phosphate (R00768, EC 2.6.1.16). Catalysed by glutamine---fructose-6-phosphate transaminase (isomerizing): glmS (L1S32_11045).
Step 2: D-Glucosamine 6-phosphate <=> alpha-D-Glucosamine 1-phosphate. alpha-D-Glucosamine 1-phosphate <=> D-Glucosamine 6-phosphate (R02060, EC 5.4.2.10). Catalysed by phosphoglucosamine mutase: L1S32_11030.
Step 3: alpha-D-Glucosamine 1-phosphate <=> N-Acetyl-alpha-D-glucosamine 1-phosphate. Acetyl-CoA + alpha-D-Glucosamine 1-phosphate <=> CoA + N-Acetyl-alpha-D-glucosamine 1-phosphate (R05332, EC 2.3.1.157). Catalysed by UDP-N-acetylglucosamine diphosphorylase / glucose-1-phosphate thymidylyltransferase / UDP-N-acetylgalactosamine diphosphorylase / glucosamine-1-phosphate N-acetyltransferase / galactosamine-1-phosphate N-acetyltransferase: L1S32_11035.
Step 4: N-Acetyl-alpha-D-glucosamine 1-phosphate <=> UDP-N-acetyl-alpha-D-glucosamine. UTP + N-Acetyl-alpha-D-glucosamine 1-phosphate <=> Diphosphate + UDP-N-acetyl-alpha-D-glucosamine (R00416, EC 2.7.7.23). Catalysed by UDP-N-acetylglucosamine diphosphorylase / glucose-1-phosphate thymidylyltransferase / UDP-N-acetylgalactosamine diphosphorylase / glucosamine-1-phosphate N-acetyltransferase / galactosamine-1-phosphate N-acetyltransferase: L1S32_11035.

[Thiamine salvage pathway, HMP/HET => TMP (module M00899, complete in this genome)]
Step 1: 5-(2-Hydroxyethyl)-4-methylthiazole <=> 4-Methyl-5-(2-phosphooxyethyl)thiazole. ATP + 5-(2-Hydroxyethyl)-4-methylthiazole <=> ADP + 4-Methyl-5-(2-phosphooxyethyl)thiazole (R04448, EC 2.7.1.50). Catalysed by hydroxyethylthiazole kinase: thiM (L1S32_09895).
Step 2: New starting compound: 4-Amino-5-hydroxymethyl-2-methylpyrimidine <=> 4-Amino-2-methyl-5-(phosphooxymethyl)pyrimidine. ATP + 4-Amino-5-hydroxymethyl-2-methylpyrimidine <=> ADP + 4-Amino-2-methyl-5-(phosphooxymethyl)pyrimidine (R03471, EC 2.7.1.49). Catalysed by hydroxymethylpyrimidine/phosphomethylpyrimidine kinase: thiD.
Step 3: 4-Amino-2-methyl-5-(phosphooxymethyl)pyrimidine <=> 4-Amino-5-hydroxymethyl-2-methylpyrimidine diphosphate. Reaction R04509 (thiD), as in step 4 of module M00896.
Step 4: 4-Amino-5-hydroxymethyl-2-methylpyrimidine diphosphate + 4-Methyl-5-(2-phosphooxyethyl)thiazole <=> Thiamin monophosphate. 4-Amino-5-hydroxymethyl-2-methylpyrimidine diphosphate + 4-Methyl-5-(2-phosphooxyethyl)thiazole <=> Diphosphate + Thiamin monophosphate (R03223, EC 2.5.1.3). Catalysed by thiamine-phosphate pyrophosphorylase: thiE; thiamine-phosphate diphosphorylase: L1S32_02670.

[C10-C20 isoprenoid biosynthesis, bacteria (module M00364, complete in this genome)]
Step 1: Dimethylallyl diphosphate + Isopentenyl diphosphate <=> Geranyl diphosphate. Dimethylallyl diphosphate + Isopentenyl diphosphate <=> Diphosphate + Geranyl diphosphate (R01658, EC 2.5.1.1). Catalysed by geranylgeranyl diphosphate synthase, type I: L1S32_04520.
Step 2: Geranyl diphosphate + Isopentenyl diphosphate <=> trans,trans-Farnesyl diphosphate. Geranyl diphosphate + Isopentenyl diphosphate <=> Diphosphate + trans,trans-Farnesyl diphosphate (R02003, EC 2.5.1.10). Catalysed by geranylgeranyl diphosphate synthase, type I: L1S32_04520.
Step 3: trans,trans-Farnesyl diphosphate + Isopentenyl diphosphate <=> Geranylgeranyl diphosphate. trans,trans-Farnesyl diphosphate + Isopentenyl diphosphate <=> Diphosphate + Geranylgeranyl diphosphate (R02061, EC 2.5.1.29). Catalysed by geranylgeranyl diphosphate synthase, type I: L1S32_04520.

[Pentose phosphate pathway, archaea, fructose-6P => ribose-5P (module M00580, complete in this genome)]
Step 1: D-Fructose 6-phosphate <=> D-arabino-Hex-3-ulose 6-phosphate. D-arabino-Hex-3-ulose 6-phosphate <=> D-Fructose 6-phosphate (R05339, EC 5.3.1.27). Catalysed by 6-phospho-3-hexuloisomerase: hxlB (L1S32_02900), hxlB (L1S32_10870); 3-hexulose-6-phosphate synthase / 6-phospho-3-hexuloisomerase: L1S32_00235.
Step 2: D-arabino-Hex-3-ulose 6-phosphate <=> D-Ribulose 5-phosphate. D-Ribulose 5-phosphate + Formaldehyde <=> D-arabino-Hex-3-ulose 6-phosphate (R05338, EC 4.1.2.43). Catalysed by bifunctional enzyme Fae/Hps: L1S32_04385; 3-hexulose-6-phosphate synthase / 6-phospho-3-hexuloisomerase: L1S32_00235.
Step 3: D-Ribulose 5-phosphate <=> D-Ribose 5-phosphate. D-Ribose 5-phosphate <=> D-Ribulose 5-phosphate (R01056, EC 5.3.1.6). Catalysed by ribose 5-phosphate isomerase A: rpiA (L1S32_04505).

[Pyruvate oxidation, pyruvate => acetyl-CoA (module M00307, complete in this genome)]
Step 1: Pyruvate + Thiamin diphosphate => 2-(alpha-Hydroxyethyl)thiamine diphosphate. Pyruvate + Thiamin diphosphate <=> 2-(alpha-Hydroxyethyl)thiamine diphosphate + CO2 (R00014, EC 2.2.1.6). Catalysed by acetolactate synthase I/II/III large subunit: L1S32_01585, ilvB; acetolactate synthase I/III small subunit: ilvN.
Step 2: 2-(alpha-Hydroxyethyl)thiamine diphosphate + Enzyme N6-(lipoyl)lysine => [Dihydrolipoyllysine-residue acetyltransferase] S-acetyldihydrolipoyllysine + Thiamin diphosphate. Reaction R03270. No gene is listed for this step.
Step 3: [Dihydrolipoyllysine-residue acetyltransferase] S-acetyldihydrolipoyllysine => Acetyl-CoA + Enzyme N6-(dihydrolipoyl)lysine. Reaction R02569. No gene is listed for this step.
Alternative to steps 1-3: Pyruvate <=> Acetyl-CoA. Pyruvate + CoA + NAD+ <=> Acetyl-CoA + CO2 + NADH + H+ (R00209, EC 1.2.1.104). Catalysed by dihydrolipoyl dehydrogenase: L1S32_08130. Alternatively: Reaction R01196 (porA, L1S32_00370, L1S32_11365, L1S32_00380, L1S32_11350, L1S32_00385, L1S32_11355, L1S32_01280, L1S32_06485, L1S32_01285, L1S32_06490), as in step 1 of module M00620.
Step 4: Enzyme N6-(dihydrolipoyl)lysine <=> Enzyme N6-(lipoyl)lysine. Enzyme N6-(dihydrolipoyl)lysine + NAD+ <=> Enzyme N6-(lipoyl)lysine + NADH + H+ (R07618, EC 1.8.1.4). Catalysed by dihydrolipoyl dehydrogenase: L1S32_08130.

[Arginine biosynthesis, ornithine => arginine (module M00844, complete in this genome)]
Step 1: Carbamoyl phosphate + L-Ornithine <=> L-Citrulline. Carbamoyl phosphate + L-Ornithine <=> Orthophosphate + L-Citrulline (R01398, EC 2.1.3.3). Catalysed by ornithine carbamoyltransferase: argF (L1S32_02835), argF (L1S32_08975).
Step 2: L-Citrulline + L-Aspartate <=> N-(L-Arginino)succinate. ATP + L-Citrulline + L-Aspartate <=> AMP + Diphosphate + N-(L-Arginino)succinate (R01954, EC 6.3.4.5). Catalysed by argininosuccinate synthase: L1S32_02855.
Step 3: N-(L-Arginino)succinate <=> L-Arginine + Fumarate. N-(L-Arginino)succinate <=> Fumarate + L-Arginine (R01086, EC 4.3.2.1). Catalysed by argininosuccinate lyase: argH (L1S32_06445).

[CMP-Leg5Ac7Ac biosynthesis, UDP-BacNAc4NAc => CMP-Leg5Ac7Ac (module M01011, complete in this genome)]
Step 1: UDP-N,N'-diacetylbacillosamine <=> 2,4-Diacetamido-2,4,6-trideoxy-D-mannopyranose. UDP-N,N'-diacetylbacillosamine + H2O <=> UDP + 2,4-Diacetamido-2,4,6-trideoxy-D-mannopyranose (R10187, EC 3.2.1.184). Catalysed by GDP/UDP-N,N'-diacetylbacillosamine 2-epimerase (hydrolysing): neuC (L1S32_02485).
Step 2: 2,4-Diacetamido-2,4,6-trideoxy-D-mannopyranose <=> N,N'-Diacetyllegionaminate. 2,4-Diacetamido-2,4,6-trideoxy-D-mannopyranose + Phosphoenolpyruvate + H2O <=> N,N'-Diacetyllegionaminate + Orthophosphate (R10304, EC 2.5.1.101). Catalysed by N,N'-diacetyllegionaminate synthase: neuB (L1S32_02480).
Step 3: N,N'-Diacetyllegionaminate <=> CMP-N,N'-diacetyllegionaminate. CTP + N,N'-Diacetyllegionaminate <=> CMP-N,N'-diacetyllegionaminate + Diphosphate (R10182, EC 2.7.7.82). Catalysed by CMP-N,N'-diacetyllegionaminic acid synthase: L1S32_02475.

[GDP-Man biosynthesis, Fru-6P => GDP-Man (module M01000, complete in this genome)]
Step 1: D-Fructose 6-phosphate <=> D-Mannose 6-phosphate. D-Mannose 6-phosphate <=> D-Fructose 6-phosphate (R00772, EC 5.3.1.8). Catalysed by mannose-1-phosphate guanylyltransferase / mannose-6-phosphate isomerase: L1S32_02430.
Step 2: D-Mannose 6-phosphate <=> D-Mannose 1-phosphate (R01818, EC 5.4.2.8). Catalysed by phosphomannomutase / phosphoglucomutase: glmM (L1S32_00855).
Step 3: D-Mannose 1-phosphate <=> GDP-mannose. GTP + D-Mannose 1-phosphate <=> Diphosphate + GDP-mannose (R00885, EC 2.7.7.13). Catalysed by mannose-1-phosphate guanylyltransferase: L1S32_01110; mannose-1-phosphate guanylyltransferase / mannose-6-phosphate isomerase: L1S32_02430.

[Proline degradation, proline => glutamate (module M00970, complete in this genome)]
Step 1: L-Proline <=> (S)-1-Pyrroline-5-carboxylate. L-Proline + Quinone <=> (S)-1-Pyrroline-5-carboxylate + Hydroquinone (R01253, EC 1.5.5.2). Catalysed by proline dehydrogenase: L1S32_08995.
Step 2: (S)-1-Pyrroline-5-carboxylate <=> L-Glutamate 5-semialdehyde. L-Glutamate 5-semialdehyde <=> (S)-1-Pyrroline-5-carboxylate + H2O (R03314). Non-enzymatic.
Step 3: L-Glutamate 5-semialdehyde <=> L-Glutamate. L-Glutamate 5-semialdehyde + NADP+ + H2O <=> L-Glutamate + NADPH + H+ (R13148, EC 1.2.1.88). Catalysed by 1-pyrroline-5-carboxylate dehydrogenase: L1S32_08990.

[GDP-L-Fuc biosynthesis, GDP-Man => GDP-L-Fuc (module M01016, complete in this genome)]
Step 1: GDP-mannose <=> GDP-4-dehydro-6-deoxy-D-mannose. GDP-mannose <=> GDP-4-dehydro-6-deoxy-D-mannose + H2O (R00888, EC 4.2.1.47). Catalysed by GDPmannose 4,6-dehydratase: gmd (L1S32_04200).
Step 2: GDP-4-dehydro-6-deoxy-D-mannose <=> GDP-L-fucose. GDP-L-fucose + NADP+ <=> GDP-4-dehydro-6-deoxy-D-mannose + NADPH + H+ (R05692, EC 1.1.1.271). Catalysed by GDP-L-fucose synthase: L1S32_04205.

[UDP-ManNAcA biosynthesis, UDP-GlcNAc => UDP-ManNAcA (module M01014, complete in this genome)]
Step 1: UDP-N-acetyl-alpha-D-glucosamine <=> UDP-N-acetyl-D-mannosamine (R00420, EC 5.1.3.14). Catalysed by UDP-N-acetylglucosamine 2-epimerase (non-hydrolysing): wecB (L1S32_02385), wecB (L1S32_02560).
Step 2: UDP-N-acetyl-D-mannosamine <=> UDP-N-acetyl-D-mannosaminouronate. UDP-N-acetyl-D-mannosamine + 2 NAD+ + H2O <=> UDP-N-acetyl-D-mannosaminouronate + 2 NADH + 2 H+ (R03317, EC 1.1.1.336). Catalysed by UDP-N-acetyl-D-mannosaminuronic acid dehydrogenase: L1S32_02340, L1S32_02555.

[Cobalamin biosynthesis, anaerobic, uroporphyrinogen III => sirohydrochlorin => cobyrinate a,c-diamide (module M00924, partly present)]
Step 1: Uroporphyrinogen III <=> Precorrin 2. 2 S-Adenosyl-L-methionine + Uroporphyrinogen III <=> 2 S-Adenosyl-L-homocysteine + Precorrin 2 (R03194, EC 2.1.1.107). Catalysed by uroporphyrin-III C-methyltransferase: cobA (L1S32_02135).
Step 2: Precorrin 2 <=> Sirohydrochlorin. Precorrin 2 + NAD+ <=> Sirohydrochlorin + NADH + H+ (R03947, EC 1.3.1.76). Catalysed by precorrin-2 dehydrogenase: L1S32_02110.
Step 3: Sirohydrochlorin <=> Cobalt-sirohydrochlorin. Sirohydrochlorin + Cobalt ion <=> Cobalt-sirohydrochlorin + 2 H+ (R05807, EC 4.99.1.3). Catalysed by sirohydrochlorin cobalto/nickelchelatase: cfbA (L1S32_04105).
Step 4: Cobalt-sirohydrochlorin <=> Cobalt-factor III. Cobalt-sirohydrochlorin + S-Adenosyl-L-methionine <=> Cobalt-factor III + S-Adenosyl-L-homocysteine (R05808, EC 2.1.1.151). Catalysed by precorrin-2/cobalt-factor-2 C20-methyltransferase: L1S32_05885.
Step 5: Cobalt-factor III <=> Cobalt-precorrin 4. S-Adenosyl-L-methionine + Cobalt-factor III + Reduced acceptor <=> S-Adenosyl-L-homocysteine + Cobalt-precorrin 4 + Acceptor (R11580, EC 2.1.1.272). Catalysed by precorrin-3B C17-methyltransferase / cobalt-factor III methyltransferase: cobJ (L1S32_05870).
Step 6: Cobalt-precorrin 4 <=> Cobalt-precorrin 5A. Cobalt-precorrin 4 + S-Adenosyl-L-methionine <=> Cobalt-precorrin 5A + S-Adenosyl-L-homocysteine (R05810, EC 2.1.1.271). Catalysed by precorrin-4/cobalt-precorrin-4 C11-methyltransferase: L1S32_05880.
Step 7: Cobalt-precorrin 5A <=> Cobalt-precorrin 5B. Cobalt-precorrin 5A + H2O <=> Cobalt-precorrin 5B + Acetaldehyde (R07772, EC 3.7.1.12). Catalysed by cobalt-precorrin 5A hydrolase: cbiG (L1S32_05875).
Step 8: Cobalt-precorrin 5B <=> Cobalt-precorrin 6. Cobalt-precorrin 5B + S-Adenosyl-L-methionine <=> Cobalt-precorrin 6 + S-Adenosyl-L-homocysteine (R07773, EC 2.1.1.195). Catalysed by cobalt-precorrin-5B (C1)-methyltransferase: L1S32_05860.
Step 9: Cobalt-precorrin 6 <=> Cobalt-dihydro-precorrin 6. Reaction R05812. No gene is listed for this step.
Step 10: Cobalt-dihydro-precorrin 6 <=> Cobalt-precorrin 7. Cobalt-dihydro-precorrin 6 + S-Adenosyl-L-methionine <=> Cobalt-precorrin 7 + S-Adenosyl-L-homocysteine + CO2 (R07774, EC 2.1.1.196). Catalysed by cobalt-precorrin-6B (C15)-methyltransferase: cbiT (L1S32_05890).
Step 11: Cobalt-precorrin 7 <=> Cobalt-precorrin 8. Cobalt-precorrin 7 + S-Adenosyl-L-methionine <=> Cobalt-precorrin 8 + S-Adenosyl-L-homocysteine (R07775, EC 2.1.1.289). Catalysed by cobalt-precorrin-7 (C5)-methyltransferase: L1S32_05855.
Step 12: Cobalt-precorrin 8 <=> Cobyrinate (R05814, EC 5.4.99.60). Catalysed by precorrin-8X/cobalt-precorrin-8 methylmutase: L1S32_05865.
Step 13: Cobyrinate <=> Cob(II)yrinate a,c diamide. Cobyrinate + 2 L-Glutamine + 2 ATP + 2 H2O <=> Cob(II)yrinate a,c diamide + 2 L-Glutamate + 2 ADP + 2 Orthophosphate (R05815, EC 6.3.5.11). Catalysed by cobyrinic acid a,c-diamide synthase: L1S32_05895.

[De novo purine biosynthesis, PRPP + glutamine => IMP (module M00048, partly present)]
Step 1: 5-Phospho-alpha-D-ribose 1-diphosphate + L-Glutamine <=> 5-Phosphoribosylamine. 5-Phosphoribosylamine + Diphosphate + L-Glutamate <=> L-Glutamine + 5-Phospho-alpha-D-ribose 1-diphosphate + H2O (R01072, EC 2.4.2.14). Catalysed by amidophosphoribosyltransferase: purF (L1S32_09060).
Step 2: 5-Phosphoribosylamine <=> 5'-Phosphoribosylglycinamide. ATP + 5-Phosphoribosylamine + Glycine <=> ADP + Orthophosphate + 5'-Phosphoribosylglycinamide (R04144, EC 6.3.4.13). Catalysed by phosphoribosylamine---glycine ligase: purD (L1S32_02830).
Step 3: 5'-Phosphoribosylglycinamide <=> 5'-Phosphoribosyl-N-formylglycinamide. 10-Formyltetrahydrofolate + 5'-Phosphoribosylglycinamide <=> Tetrahydrofolate + 5'-Phosphoribosyl-N-formylglycinamide (R04325, EC 2.1.2.2). Catalysed by phosphoribosylglycinamide formyltransferase 1: purN (L1S32_01055).
Step 4: 5'-Phosphoribosyl-N-formylglycinamide <=> 2-(Formamido)-N1-(5'-phosphoribosyl)acetamidine. ATP + 5'-Phosphoribosyl-N-formylglycinamide + L-Glutamine + H2O <=> ADP + Orthophosphate + 2-(Formamido)-N1-(5'-phosphoribosyl)acetamidine + L-Glutamate (R04463, EC 6.3.5.3). Catalysed by phosphoribosylformylglycinamidine synthase subunit PurS: purS (L1S32_04790); phosphoribosylformylglycinamidine synthase subunit PurQ / glutaminase: purQ (L1S32_04785); phosphoribosylformylglycinamidine synthase subunit PurL: purL (L1S32_10705).
Step 5: 2-(Formamido)-N1-(5'-phosphoribosyl)acetamidine <=> Aminoimidazole ribotide. ATP + 2-(Formamido)-N1-(5'-phosphoribosyl)acetamidine <=> ADP + Orthophosphate + Aminoimidazole ribotide (R04208, EC 6.3.3.1). Catalysed by phosphoribosylformylglycinamidine cyclo-ligase: purM (L1S32_09090).
Step 6: Aminoimidazole ribotide <=> 5-Carboxyamino-1-(5-phospho-D-ribosyl)imidazole. Reaction R07404. No gene is listed for this step.
Step 7: 5-Carboxyamino-1-(5-phospho-D-ribosyl)imidazole <=> 1-(5-Phospho-D-ribosyl)-5-amino-4-imidazolecarboxylate (R07405, EC 5.4.99.18). Catalysed by 5-(carboxyamino)imidazole ribonucleotide mutase: L1S32_10080.
Step 8: 1-(5-Phospho-D-ribosyl)-5-amino-4-imidazolecarboxylate <=> 1-(5'-Phosphoribosyl)-5-amino-4-(N-succinocarboxamide)-imidazole. ATP + 1-(5-Phospho-D-ribosyl)-5-amino-4-imidazolecarboxylate + L-Aspartate <=> ADP + Orthophosphate + 1-(5'-Phosphoribosyl)-5-amino-4-(N-succinocarboxamide)-imidazole (R04591, EC 6.3.2.6). Catalysed by phosphoribosylaminoimidazole-succinocarboxamide synthase: L1S32_04795.
Step 9: 1-(5'-Phosphoribosyl)-5-amino-4-(N-succinocarboxamide)-imidazole <=> 1-(5'-Phosphoribosyl)-5-amino-4-imidazolecarboxamide. 1-(5'-Phosphoribosyl)-5-amino-4-(N-succinocarboxamide)-imidazole <=> Fumarate + 1-(5'-Phosphoribosyl)-5-amino-4-imidazolecarboxamide (R04559, EC 4.3.2.2). Catalysed by adenylosuccinate lyase: purB.
Step 10: 1-(5'-Phosphoribosyl)-5-amino-4-imidazolecarboxamide <=> 1-(5'-Phosphoribosyl)-5-formamido-4-imidazolecarboxamide. 10-Formyltetrahydrofolate + 1-(5'-Phosphoribosyl)-5-amino-4-imidazolecarboxamide <=> Tetrahydrofolate + 1-(5'-Phosphoribosyl)-5-formamido-4-imidazolecarboxamide (R04560, EC 2.1.2.3). Catalysed by phosphoribosylaminoimidazolecarboxamide formyltransferase / IMP cyclohydrolase: purH (L1S32_03195).
Step 11: 1-(5'-Phosphoribosyl)-5-formamido-4-imidazolecarboxamide <=> IMP. IMP + H2O <=> 1-(5'-Phosphoribosyl)-5-formamido-4-imidazolecarboxamide (R01127, EC 3.5.4.10). Catalysed by phosphoribosylaminoimidazolecarboxamide formyltransferase / IMP cyclohydrolase: purH.

[Histidine biosynthesis, PRPP => histidine (module M00026, partly present)]
Step 1: 5-Phospho-alpha-D-ribose 1-diphosphate <=> 1-(5-Phospho-D-ribosyl)-ATP. 1-(5-Phospho-D-ribosyl)-ATP + Diphosphate <=> ATP + 5-Phospho-alpha-D-ribose 1-diphosphate (R01071, EC 2.4.2.17). Catalysed by ATP phosphoribosyltransferase: hisG (L1S32_06570).
Step 2: 1-(5-Phospho-D-ribosyl)-ATP <=> Phosphoribosyl-AMP. 1-(5-Phospho-D-ribosyl)-ATP + H2O <=> Phosphoribosyl-AMP + Diphosphate (R04035, EC 3.6.1.31). Catalysed by phosphoribosyl-ATP pyrophosphohydrolase: hisE (L1S32_05130).
Step 3: Phosphoribosyl-AMP <=> 5-(5-Phospho-D-ribosylaminoformimino)-1-(5-phosphoribosyl)-imidazole-4-carboxamide. Phosphoribosyl-AMP + H2O <=> 5-(5-Phospho-D-ribosylaminoformimino)-1-(5-phosphoribosyl)-imidazole-4-carboxamide (R04037, EC 3.5.4.19). Catalysed by phosphoribosyl-AMP cyclohydrolase: hisI (L1S32_01185).
Step 4: 5-(5-Phospho-D-ribosylaminoformimino)-1-(5-phosphoribosyl)-imidazole-4-carboxamide <=> N-(5'-Phospho-D-1'-ribulosylformimino)-5-amino-1-(5''-phospho-D-ribosyl)-4-imidazolecarboxamide (R04640, EC 5.3.1.16). Catalysed by phosphoribosylformimino-5-aminoimidazole carboxamide ribotide isomerase: hisA (L1S32_06575), L1S32_09495.
Step 5: N-(5'-Phospho-D-1'-ribulosylformimino)-5-amino-1-(5''-phospho-D-ribosyl)-4-imidazolecarboxamide <=> D-erythro-1-(Imidazol-4-yl)glycerol 3-phosphate. N-(5'-Phospho-D-1'-ribulosylformimino)-5-amino-1-(5''-phospho-D-ribosyl)-4-imidazolecarboxamide + L-Glutamine <=> D-erythro-1-(Imidazol-4-yl)glycerol 3-phosphate + 1-(5'-Phosphoribosyl)-5-amino-4-imidazolecarboxamide + L-Glutamate (R04558, EC 4.3.2.10). Catalysed by imidazole glycerol-phosphate synthase subunit HisF: hisF (L1S32_07300); imidazole glycerol-phosphate synthase subunit HisH: hisH (L1S32_02005).
Step 6: D-erythro-1-(Imidazol-4-yl)glycerol 3-phosphate <=> 3-(Imidazol-4-yl)-2-oxopropyl phosphate. D-erythro-1-(Imidazol-4-yl)glycerol 3-phosphate <=> 3-(Imidazol-4-yl)-2-oxopropyl phosphate + H2O (R03457, EC 4.2.1.19). Catalysed by imidazoleglycerol-phosphate dehydratase: hisB (L1S32_06580).
Step 7: 3-(Imidazol-4-yl)-2-oxopropyl phosphate <=> L-Histidinol phosphate. L-Histidinol phosphate + 2-Oxoglutarate <=> 3-(Imidazol-4-yl)-2-oxopropyl phosphate + L-Glutamate (R03243, EC 2.6.1.9). Catalysed by histidinol-phosphate aminotransferase: L1S32_07710.
Step 8: L-Histidinol phosphate <=> L-Histidinol. Reaction R03013. No gene is listed for this step.
Step 9: L-Histidinol <=> L-Histidinal. L-Histidinol + NAD+ <=> L-Histidinal + NADH + H+ (R03012, EC 1.1.1.23). Catalysed by histidinol dehydrogenase: hisD (L1S32_07515).
Step 10: L-Histidinal <=> L-Histidine. L-Histidinal + H2O + NAD+ <=> L-Histidine + NADH + H+ (R01163, EC 1.1.1.23). Catalysed by histidinol dehydrogenase: hisD.

[Glycolysis (Embden-Meyerhof pathway), glucose => pyruvate (module M00001, partly present)]
Step 1: alpha-D-Glucose <=> alpha-D-Glucose 6-phosphate. ATP + alpha-D-Glucose <=> ADP + alpha-D-Glucose 6-phosphate (R01786, EC 2.7.1.2). Catalysed by glucokinase: L1S32_02220.
Step 2: alpha-D-Glucose 6-phosphate <=> D-Fructose 6-phosphate (R13199, EC 5.3.1.9). Catalysed by glucose-6-phosphate isomerase, archaeal: L1S32_08110.
Step 3: D-Fructose 6-phosphate <=> D-Fructose 1,6-bisphosphate. Reaction R00756 or R05805. No gene is listed for this step.
Step 4: D-Fructose 1,6-bisphosphate <=> Glycerone phosphate + D-Glyceraldehyde 3-phosphate (R01068, EC 4.1.2.13). Catalysed by fructose-bisphosphate aldolase / 6-deoxy-5-ketofructose 1-phosphate synthase: L1S32_02930; fructose-bisphosphate aldolase / 2-amino-3,7-dideoxy-D-threo-hept-6-ulosonate synthase: L1S32_07045, L1S32_07050.
Step 5: Glycerone phosphate <=> D-Glyceraldehyde 3-phosphate. D-Glyceraldehyde 3-phosphate <=> Glycerone phosphate (R01015, EC 5.3.1.1). Catalysed by triosephosphate isomerase (TIM): tpiA (L1S32_03330).
Step 6: D-Glyceraldehyde 3-phosphate <=> 3-Phospho-D-glyceroyl phosphate. D-Glyceraldehyde 3-phosphate + Orthophosphate + NAD+ <=> 3-Phospho-D-glyceroyl phosphate + NADH + H+ (R01061, EC 1.2.1.59). Catalysed by glyceraldehyde-3-phosphate dehydrogenase (NAD(P)+) (phosphorylating): L1S32_09715. Alternatively: D-Glyceraldehyde 3-phosphate + Orthophosphate + NADP+ <=> 3-Phospho-D-glyceroyl phosphate + NADPH + H+ (R01063, EC 1.2.1.59). Catalysed by glyceraldehyde-3-phosphate dehydrogenase (NAD(P)+) (phosphorylating): L1S32_09715.
Step 7: 3-Phospho-D-glyceroyl phosphate <=> 3-Phospho-D-glycerate. ATP + 3-Phospho-D-glycerate <=> ADP + 3-Phospho-D-glyceroyl phosphate (R01512, EC 2.7.2.3). Catalysed by phosphoglycerate kinase: L1S32_08190.
Step 8: 3-Phospho-D-glycerate <=> 2-Phospho-D-glycerate. 2-Phospho-D-glycerate <=> 3-Phospho-D-glycerate (R01518, EC 5.4.2.11, 5.4.2.12). Catalysed by 2,3-bisphosphoglycerate-dependent phosphoglycerate mutase: gpmA (L1S32_09575); 2,3-bisphosphoglycerate-independent phosphoglycerate mutase: L1S32_00425.
Step 9: 2-Phospho-D-glycerate <=> Phosphoenolpyruvate. 2-Phospho-D-glycerate <=> Phosphoenolpyruvate + H2O (R00658, EC 4.2.1.11). Catalysed by enolase 1/2/3: eno (L1S32_04555).
Step 10: Phosphoenolpyruvate <=> Pyruvate. Reaction R00200. No gene is listed for this step.

[Lysine biosynthesis, succinyl-DAP pathway, aspartate => lysine (module M00016, partly present)]
Step 1: L-Aspartate <=> 4-Phospho-L-aspartate. Reaction R00480 (L1S32_09095), as in step 1 of module M00527.
Step 2: 4-Phospho-L-aspartate <=> L-Aspartate 4-semialdehyde. Reaction R02291 (asd), as in step 2 of module M00527.
Step 3: L-Aspartate 4-semialdehyde <=> (2S,4S)-4-Hydroxy-2,3,4,5-tetrahydrodipicolinate. Reaction R10147 (dapA), as in step 3 of module M00527.
Step 4: (2S,4S)-4-Hydroxy-2,3,4,5-tetrahydrodipicolinate <=> 2,3,4,5-Tetrahydrodipicolinate. Reaction R04198 (dapB), as in step 4 of module M00527. Alternatively: Reaction R04199 (dapB), as in step 4 of module M00527.
Step 5: 2,3,4,5-Tetrahydrodipicolinate <=> N-Succinyl-2-L-amino-6-oxoheptanedioate. Reaction R04365. No gene is listed for this step.
Step 6: N-Succinyl-2-L-amino-6-oxoheptanedioate <=> N-Succinyl-LL-2,6-diaminoheptanedioate. N-Succinyl-LL-2,6-diaminoheptanedioate + 2-Oxoglutarate <=> N-Succinyl-2-L-amino-6-oxoheptanedioate + L-Glutamate (R04475, EC 2.6.1.17). Catalysed by acetylornithine/N-succinyldiaminopimelate aminotransferase: L1S32_07705.
Step 7: N-Succinyl-LL-2,6-diaminoheptanedioate <=> LL-2,6-Diaminoheptanedioate. N-Succinyl-LL-2,6-diaminoheptanedioate + H2O <=> Succinate + LL-2,6-Diaminoheptanedioate (R02734, EC 3.5.1.18). Catalysed by succinyl-diaminopimelate desuccinylase: L1S32_02630.
Step 8: LL-2,6-Diaminoheptanedioate <=> meso-2,6-Diaminoheptanedioate. Reaction R02735 (dapF), as in step 6 of module M00527.
Step 9: meso-2,6-Diaminoheptanedioate <=> L-Lysine. Reaction R00451 (lysA), as in step 7 of module M00527.

[Reductive pentose phosphate cycle (Calvin cycle) (module M00165, partly present)]
Step 1: CO2 + D-Ribulose 1,5-bisphosphate <=> 3-Phospho-D-glycerate. D-Ribulose 1,5-bisphosphate + CO2 + H2O <=> 2 3-Phospho-D-glycerate (R00024, EC 4.1.1.39). Catalysed by ribulose-bisphosphate carboxylase large chain: L1S32_00725.
Step 2: 3-Phospho-D-glycerate <=> 3-Phospho-D-glyceroyl phosphate. Reaction R01512 (L1S32_08190), as in step 7 of module M00001.
Step 3: 3-Phospho-D-glyceroyl phosphate <=> D-Glyceraldehyde 3-phosphate. Reaction R01061 (L1S32_09715), as in step 6 of module M00001. Alternatively: Reaction R01063 (L1S32_09715), as in step 6 of module M00001.
Step 4: D-Glyceraldehyde 3-phosphate <=> Glycerone phosphate. Reaction R01015 (tpiA), as in step 5 of module M00001.
Step 5: D-Glyceraldehyde 3-phosphate + Glycerone phosphate <=> D-Fructose 1,6-bisphosphate. Reaction R01068 (L1S32_02930, L1S32_07045, L1S32_07050), as in step 4 of module M00001.
Step 6: D-Fructose 1,6-bisphosphate <=> D-Fructose 6-phosphate. D-Fructose 1,6-bisphosphate + H2O <=> D-Fructose 6-phosphate + Orthophosphate (R00762, EC 3.1.3.11). Catalysed by fructose-1,6-bisphosphatase I: L1S32_01775.
Step 7: D-Fructose 6-phosphate + D-Glyceraldehyde 3-phosphate <=> D-Erythrose 4-phosphate + D-Xylulose 5-phosphate. Reaction R01067. No gene is listed for this step.
Step 8: D-Erythrose 4-phosphate + Glycerone phosphate <=> Sedoheptulose 1,7-bisphosphate. Reaction R01829. No gene is listed for this step.
Step 9: From the product of step 7: D-Erythrose 4-phosphate + D-Fructose 6-phosphate <=> Sedoheptulose 7-phosphate + D-Glyceraldehyde 3-phosphate. Reaction R08575. No gene is listed for this step.
Step 10: From the product of step 8: Sedoheptulose 1,7-bisphosphate <=> Sedoheptulose 7-phosphate. Reaction R01845. No gene is listed for this step.
Step 11: Sedoheptulose 7-phosphate + D-Glyceraldehyde 3-phosphate <=> D-Ribose 5-phosphate + D-Xylulose 5-phosphate. Reaction R01641. No gene is listed for this step.
Step 12: D-Ribose 5-phosphate <=> D-Ribulose 5-phosphate. Reaction R01056 (rpiA), as in step 3 of module M00580.
Step 13: From the product of step 11: D-Xylulose 5-phosphate <=> D-Ribulose 5-phosphate. Reaction R01529. No gene is listed for this step.
Step 14: D-Ribulose 5-phosphate <=> D-Ribulose 1,5-bisphosphate. ATP + D-Ribulose 5-phosphate <=> ADP + D-Ribulose 1,5-bisphosphate (R01523, EC 2.7.1.19). Catalysed by phosphoribulokinase: L1S32_10985.

[Deoxyribonucleotide biosynthesis, ADP/GDP/CDP/UDP => dATP/dGTP/dCTP/dUTP (module M00053, partly present)]
Step 1: ADP <=> dADP. dADP + Thioredoxin disulfide + H2O <=> Thioredoxin + ADP (R02017, EC 1.17.4.1). Catalysed by ribonucleoside-diphosphate reductase alpha chain: L1S32_08825.
Step 2: dADP <=> dATP. ATP + dADP <=> ADP + dATP (R01137, EC 2.7.4.6). Catalysed by nucleoside-diphosphate kinase: ndk.
Step 3: New starting compound: GDP <=> dGDP. dGDP + Thioredoxin disulfide + H2O <=> GDP + Thioredoxin (R02019, EC 1.17.4.1). Catalysed by ribonucleoside-diphosphate reductase alpha chain: L1S32_08825.
Step 4: dGDP <=> dGTP. ATP + dGDP <=> ADP + dGTP (R01857, EC 2.7.4.6). Catalysed by nucleoside-diphosphate kinase: ndk.
Step 5: New starting compound: CDP <=> dCDP. dCDP + Thioredoxin disulfide + H2O <=> Thioredoxin + CDP (R02024, EC 1.17.4.1). Catalysed by ribonucleoside-diphosphate reductase alpha chain: L1S32_08825.
Step 6: dCDP <=> dCTP. ATP + dCDP <=> ADP + dCTP (R02326, EC 2.7.4.6). Catalysed by nucleoside-diphosphate kinase: ndk.
Step 7: New starting compound: UDP <=> dUDP. dUDP + Thioredoxin disulfide + H2O <=> Thioredoxin + UDP (R02018, EC 1.17.4.1). Catalysed by ribonucleoside-diphosphate reductase alpha chain: L1S32_08825.
Step 8: dUDP <=> dUTP. ATP + dUDP <=> ADP + dUTP (R02331, EC 2.7.4.6). Catalysed by nucleoside-diphosphate kinase: ndk.

[Reductive citrate cycle (Arnon-Buchanan cycle) (module M00173, partly present)]
Step 1: Acetyl-CoA <=> Pyruvate. Reaction R01196 (porA, L1S32_00370, L1S32_11365, L1S32_00380, L1S32_11350, L1S32_00385, L1S32_11355, L1S32_01280, L1S32_06485, L1S32_01285, L1S32_06490), as in step 1 of module M00620.
Step 2: Pyruvate <=> Phosphoenolpyruvate. ATP + Pyruvate + H2O <=> AMP + Phosphoenolpyruvate + Orthophosphate (R00199, EC 2.7.9.2). Catalysed by pyruvate, water dikinase: ppsA (L1S32_07435).
Step 3: Phosphoenolpyruvate <=> Oxaloacetate. Orthophosphate + Oxaloacetate <=> H2O + Phosphoenolpyruvate + CO2 (R00345, EC 4.1.1.31). Catalysed by phosphoenolpyruvate carboxylase: L1S32_05105.
Alternative to steps 2-3: Pyruvate <=> Oxaloacetate. Reaction R00344 (L1S32_01655, L1S32_01660), as in step 2 of module M00620.
Step 4: Oxaloacetate <=> (S)-Malate. Reaction R00342 (L1S32_00645, L1S32_10305), as in step 3 of module M00620.
Step 5: (S)-Malate <=> Fumarate. Reaction R01082 (L1S32_06470, L1S32_06475), as in step 4 of module M00620.
Step 6: Fumarate <=> Succinate. Reaction R02164 or R00402. No gene is listed for this step.
Step 7: Succinate <=> Succinyl-CoA. Reaction R00405 (sucD, L1S32_06500), as in step 6 of module M00620.
Step 8: Succinyl-CoA <=> 2-Oxoglutarate. Reaction R01197 (L1S32_01280, L1S32_06485, L1S32_01285, L1S32_06490, L1S32_06480, L1S32_06495), as in step 7 of module M00620.
Step 9: 2-Oxoglutarate <=> Isocitrate. Reaction R00267. No gene is listed for this step.
Step 10: Isocitrate <=> cis-Aconitate. Reaction R01900. No gene is listed for this step.
Step 11: cis-Aconitate <=> Citrate. Reaction R01325. No gene is listed for this step.
Step 12: Citrate <=> (3S)-Citryl-CoA. Reaction R01322. No gene is listed for this step.
Step 13: (3S)-Citryl-CoA <=> Oxaloacetate + Acetyl-CoA. Reaction R00354. No gene is listed for this step.

[Coenzyme A biosynthesis, archaea, 2-oxoisovalerate => 4-phosphopantoate => CoA (module M00914, partly present)]
Step 1: 3-Methyl-2-oxobutanoic acid <=> 2-Dehydropantoate. Reaction R01226. No gene is listed for this step.
Step 2: 2-Dehydropantoate <=> (R)-Pantoate. (R)-Pantoate + NADP+ <=> 2-Dehydropantoate + NADPH + H+ (R02472, EC 1.1.1.169). Catalysed by 2-dehydropantoate 2-reductase: L1S32_00615.
Step 3: (R)-Pantoate <=> (R)-4-Phosphopantoate. ATP + (R)-Pantoate <=> ADP + (R)-4-Phosphopantoate (R09378, EC 2.7.1.169). Catalysed by pantoate kinase: L1S32_04040.
Step 4: (R)-4-Phosphopantoate <=> D-4'-Phosphopantothenate. ATP + (R)-4-Phosphopantoate + beta-Alanine <=> AMP + Diphosphate + D-4'-Phosphopantothenate (R09379, EC 6.3.2.36). Catalysed by 4-phosphopantoate---beta-alanine ligase: L1S32_04045.
Step 5: D-4'-Phosphopantothenate <=> (R)-4'-Phosphopantothenoyl-L-cysteine. CTP + D-4'-Phosphopantothenate + L-Cysteine <=> CMP + Diphosphate + (R)-4'-Phosphopantothenoyl-L-cysteine (R04231, EC 6.3.2.5). Catalysed by phosphopantothenoylcysteine decarboxylase / phosphopantothenate---cysteine ligase: coaBC (L1S32_04035).
Step 6: (R)-4'-Phosphopantothenoyl-L-cysteine <=> Pantetheine 4'-phosphate. (R)-4'-Phosphopantothenoyl-L-cysteine <=> Pantetheine 4'-phosphate + CO2 (R03269, EC 4.1.1.36). Catalysed by phosphopantothenoylcysteine decarboxylase / phosphopantothenate---cysteine ligase: coaBC.
Step 7: Pantetheine 4'-phosphate <=> Dephospho-CoA. ATP + Pantetheine 4'-phosphate <=> Diphosphate + Dephospho-CoA (R03035, EC 2.7.7.3). Catalysed by pantetheine-phosphate adenylyltransferase: L1S32_05410.
Step 8: Dephospho-CoA <=> CoA. GTP + Dephospho-CoA <=> GDP + CoA (R12608, EC 2.7.1.237). Catalysed by GTP-dependent dephospho-CoA kinase: L1S32_11100.

[NAD biosynthesis, aspartate => quinolinate => NAD (module M00115, partly present)]
Step 1: L-Aspartate <=> Iminoaspartate. L-Aspartate + NAD+ <=> Iminoaspartate + NADH + H+ (R07410, EC 1.4.1.21). Catalysed by aspartate dehydrogenase: nadX (L1S32_07055). Alternatively: L-Aspartate + NADP+ <=> Iminoaspartate + NADPH + H+ (R07407, EC 1.4.1.21). Catalysed by aspartate dehydrogenase: nadX.
Step 2: Iminoaspartate <=> Quinolinate. Quinolinate + 2 H2O + Orthophosphate <=> Iminoaspartate + Glycerone phosphate (R04292, EC 2.5.1.72). Catalysed by quinolinate synthase: nadA (L1S32_07060).
Step 3: Quinolinate <=> Nicotinate D-ribonucleotide. Nicotinate D-ribonucleotide + Diphosphate + CO2 <=> Quinolinate + 5-Phospho-alpha-D-ribose 1-diphosphate (R03348, EC 2.4.2.19). Catalysed by nicotinate-nucleotide pyrophosphorylase (carboxylating): nadC (L1S32_07065).
Step 4: Nicotinate D-ribonucleotide <=> Deamino-NAD+. ATP + Nicotinate D-ribonucleotide <=> Diphosphate + Deamino-NAD+ (R03005, EC 2.7.7.1). Catalysed by nicotinamide-nucleotide adenylyltransferase: L1S32_05215.
Step 5: Deamino-NAD+ <=> NAD+. ATP + Deamino-NAD+ + Ammonia <=> AMP + Diphosphate + NAD+ (R00189, EC 6.3.1.5). Catalysed by NAD+ synthase: L1S32_08105.

[Heme biosynthesis, plants and bacteria, glutamate => heme (module M00121, partly present)]
Step 1: L-Glutamate <=> L-Glutamyl-tRNA(Glu). tRNA(Glu) + L-Glutamate + ATP <=> L-Glutamyl-tRNA(Glu) + Diphosphate + AMP (R05578, EC 6.1.1.17). Catalysed by glutamyl-tRNA synthetase: L1S32_04515.
